Inositol phosphate metabolism in Lactiplantibacillus plantarum
Subsystem of Lactobacillus plantarum strain RI-515 (Tjmoutinho/Lactobacillus), a genome-scale metabolic model of Lactiplantibacillus plantarum. It holds 3 reactions and 2 genes.
The model file names no subsystems; reactions are grouped by the subsystem or pathway that their identifiers have in BiGG, VMH, KEGG or MetaCyc, so a group may be only a fragment of its pathway.

1. 1D-myo-Inositol 1-phosphate phosphohydrolase, EC 3.1.3.25
   H2O + Inositol 1-phosphate => Phosphate + L-Inositol  (cytosol)
   Genes: 1590_._376_._peg_._2548

2. 1D-myo-Inositol 4-phosphate phosphohydrolase, EC 3.1.3.25
   H2O + Inositol 4-phosphate => Phosphate + L-Inositol  (cytosol)
   Genes: 1590_._376_._peg_._2548

3. 2,4,6/3,5-Pentahydroxycyclohexanone hydro-lyase, EC 4.2.1.44
   2-Inosose => H2O + DKDI  (cytosol)
   Genes: 1590_._376_._peg_._1391